One subsystem of AGORA2 Helicobacter pylori Hp A 16, a genome-scale metabolic model of Helicobacter pylori Hp A 16, version 2.01: 20 reactions and 19 genes.
Reactions are grouped by the subsystem they have in other AGORA2 strains.

- Ethanol + NAD+ ⇌ Acetaldehyde + H+ + NADH in the cytoplasm. alcohol dehydrogenase (ethanol) (EC 1.1.1.1, 1.1.1.71), encoded by AYS11_RS07335 or AYS11_RS02710 or AYS11_RS07335 or AYS11_RS02710.
- D-Glycerate 2-phosphate ⇌ H2O + Phosphoenolpyruvate in the cytoplasm. Enolase (EC 4.2.1.11), encoded by 992055.3.246_3.peg.
- D-Fructose 1,6-bisphosphate ⇌ Dihydroxyacetone phosphate + Glyceraldehyde 3-phosphate in the cytoplasm. Fructose-Bisphosphate Aldolase (EC 4.1.2.13), encoded by 992055.3.266_5.peg.
- Dihydroxyacetone phosphate ⇌ Glyceraldehyde 3-phosphate in the cytoplasm. Triose-Phosphate Isomerase (EC 5.3.1.1), encoded by 992055.3.285_45.peg.
- Glyceraldehyde 3-phosphate + NAD+ + phosphate ⇌ 3-Phospho-D-glyceroyl phosphate + H+ + NADH in the cytoplasm. Glyceraldehyde-3-Phosphate Dehydrogenase (EC 1.2.1.12, 1.2.1.59), encoded by 992055.3.1138_11.peg or 992055.3.1495_11.peg.
- 3-Phospho-D-glyceroyl phosphate ⇌ 2,3-bisphosphonato-D-glycerate(5-) + H+ in the cytoplasm. Diphosphoglyceromutase (EC 5.4.2.4), encoded by AYS11_RS06785.
- 3-Phospho-D-glycerate + ATP ⇌ 3-Phospho-D-glyceroyl phosphate + ADP in the cytoplasm. Phosphoglycerate Kinase (EC 2.7.2.3), encoded by 992055.3.1494_30.peg.
- D-Fructose 1,6-bisphosphate + H2O → D-Fructose 6-phosphate + phosphate in the cytoplasm. Fructose-Bisphosphatase (EC 3.1.3.11), encoded by 992055.3.1523_8.peg.
- beta-D-glucose 6-phosphate ⇌ D-Fructose 6-phosphate in the cytoplasm. beta-D-Glucose 6-phosphate ketol-isomerase (EC 5.3.1.9), encoded by AYS11_RS06220 or WP_000957662.1.
- D-Glucose 6-phosphate ⇌ D-Fructose 6-phosphate in the cytoplasm. Glucose-6-Phosphate Isomerase (EC 5.3.1.9), encoded by 992055.3.1310_27.peg.
- ATP + D-glucose → ADP + D-Glucose 6-phosphate + H+ in the cytoplasm. Hexokinase (D-Glucose:ATP) (EC 2.7.1.1, 2.7.1.2), encoded by WP_001126927.1 or AYS11_RS02715.
- D-Glucose 6-phosphate ⇌ beta-D-glucose 6-phosphate in the cytoplasm. alpha-D-Glucose 6-phosphate ketol-isomerase (EC 5.3.1.9), encoded by WP_000957662.1 or AYS11_RS06220.
- D-Glucose 1-phosphate ⇌ D-Glucose 6-phosphate in the cytoplasm. Phosphoglucomutase (EC 5.4.2.2, 5.4.2.5, 5.4.2.8), encoded by AYS11_RS06785.
- ATP + beta D-glucose → ADP + beta-D-glucose 6-phosphate + H+ in the cytoplasm. ATPD-glucose 6-phosphotransferase (EC 2.7.1.1), encoded by WP_001126927.1 or AYS11_RS02715.
- ATP + D-Tagatose 6-phosphate → ADP + H+ + D-Tagatose 1,6-biphosphate in the cytoplasm. Phosphofructokinase (EC 2.7.1.11), encoded by WP_001886686.1.
- D-Glycerate 2-phosphate ⇌ 3-Phospho-D-glycerate in the cytoplasm. Phosphoglycerate Mutase (EC 5.4.2.1, 5.4.2.11, 5.4.2.12), encoded by 992055.3.1191_34.peg.
- ATP + H2O + Pyruvate → AMP + 2 H+ + Phosphoenolpyruvate + phosphate in the cytoplasm. phosphoenolpyruvate synthase (EC 2.7.9.2), encoded by AYS11_RS01000 or WP_001269164.1.
- H+ + lipoamide + Pyruvate → S-Acetyldihydrolipoamide + CO2 in the cytoplasm. pyruvate dehydrogenase (lipoamide) (EC 1.2.4.1), no gene assigned.
- S-Acetyldihydrolipoamide + CoA ⇌ Acetyl-CoA + dihydrolipoamide in the cytoplasm. pyruvate dehydrogenase (dihydrolipoamide) reversible (EC 2.3.1.12), no gene assigned.
- dihydrolipoamide + NAD+ → H+ + lipoamide + NADH in the cytoplasm. pyruvate dehydrogenase (dihydrolipoamide dehydrogenase) (EC 1.8.1.4), no gene assigned.

Subsystem: Glycolysis/gluconeogenesis